Path2Models BMID000000142665: One carbon pool by folate
Organism: Escherichia coli (strain 'clone D i14')
25 reactions and 15 genes.
The model assigns no subsystems; reactions are grouped by the KEGG pathway of their KEGG reaction, so a group may be only a fragment of its pathway. Arrows are two-way because the pipeline did not curate directions.

1. 5,10-Methylenetetrahydrofolate:dUMP C-methyltransferase, EC 2.1.1.45
   (6R)-5,10-methylenetetrahydrofolate + dUMP <=> dTMP + dihydrofolate(2-)  (intracellular)
   Genes: i14_3143

2. 5,6,7,8-tetrahydrofolate:NAD+ oxidoreductase, EC 1.5.1.3
   H(+) + NADH(2-) + dihydrofolate(2-) <=> (6S)-5,6,7,8-tetrahydrofolate + NAD(+)  (intracellular)
   Genes: i14_0050 or i14_1818

3. dihydrofolate:NAD+ oxidoreductase, EC 1.5.1.3
   H(+) + NADH(2-) + folate <=> dihydrofolate(2-) + NAD(+)  (intracellular)
   Genes: i14_0050

4. 5,6,7,8-tetrahydrofolate:NADP+ oxidoreductase, EC 1.5.1.3
   H(+) + dihydrofolate(2-) + NADPH <=> NADP(+) + (6S)-5,6,7,8-tetrahydrofolate  (intracellular)
   Genes: i14_0050 or i14_1818

5. dihydrofolate:NADP+ oxidoreductase, EC 1.5.1.3
   H(+) + NADPH + folate <=> dihydrofolate(2-) + NADP(+)  (intracellular)
   Genes: i14_0050

6. 5-methyltetrahydrofolate:NADP+ oxidoreductase, EC 1.5.1.20, 1.7.99.5
   H(+) + (6R)-5,10-methylenetetrahydrofolate + NADPH <=> 5-methyltetrahydrofolate(2-) + NADP(+)  (intracellular)
   Genes: i14_4491

7. 5-Methyltetrahydrofolate:L-homocysteine S-methyltransferase, EC 2.1.1.13, 2.1.1.14
   L-methionine zwitterion + (6S)-5,6,7,8-tetrahydrofolate <=> homocysteine zwitterion + 5-methyltetrahydrofolate(2-)  (intracellular)
   Genes: i14_4565 or i14_4346

8. 5-methyltetrahydrofolate:NAD+ oxidoreductase, EC 1.5.1.20
   H(+) + NADH(2-) + (6R)-5,10-methylenetetrahydrofolate <=> 5-methyltetrahydrofolate(2-) + NAD(+)  (intracellular)
   Genes: i14_4491

9. 5-methyltetrahydrofolate:ferredoxin oxidoreductase, EC 1.5.7.1
   2 H(+) + 2 reduced ferredoxin + (6R)-5,10-methylenetetrahydrofolate <=> 2 oxidized ferredoxin + 5-methyltetrahydrofolate(2-)  (intracellular)
   Genes: i14_4491

10. 5,6,7,8-tetrahydrofolate:NAD+ oxidoreductase, EC 1.5.1.3
   2 H(+) + 2 NADH(2-) + folate <=> (6S)-5,6,7,8-tetrahydrofolate + 2 NAD(+)  (intracellular)
   Genes: i14_0050

11. 5,10-methylenetetrahydrofolate:NAD+ oxidoreductase, EC 1.5.1.15, 1.5.1.5
   (6R)-5,10-methylenetetrahydrofolate + NAD(+) <=> NADH(2-) + (6R)-5,10-methenyltetrahydrofolate  (intracellular)
   Genes: i14_0620

12. R04326, EC 2.1.2.2
   H2O + N(1)-(5-phospho-D-ribosyl)glycinamide(1-) + (6R)-5,10-methenyltetrahydrofolate <=> 2 H(+) + N(2)-formyl-N(1)-(5-phospho-D-ribosyl)glycinamide(2-) + (6S)-5,6,7,8-tetrahydrofolate  (intracellular)
   Genes: i14_2078 or i14_2814

13. 10-Formyltetrahydrofolate:5'-phosphoribosylglycinamide formyltransferase, EC 2.1.2.2
   H(+) + N(2)-formyl-N(1)-(5-phospho-D-ribosyl)glycinamide(2-) + (6S)-5,6,7,8-tetrahydrofolate <=> 10-formyltetrahydrofolate(2-) + N(1)-(5-phospho-D-ribosyl)glycinamide(1-)  (intracellular)
   Genes: i14_2078 or i14_2814 or i14_4554

14. 10-Formyltetrahydrofolate:5'-phosphoribosyl-5-amino-4-imidazolecarboxamide formyltransferase, EC 2.1.2.3
   10-formyltetrahydrofolate(2-) + 5-amino-1-(5-phospho-D-ribosyl)imidazole-4-carboxamide(2-) <=> 5-formamido-1-(5-phospho-D-ribosyl)imidazole-4-carboxamide(2-) + (6S)-5,6,7,8-tetrahydrofolate  (intracellular)
   Genes: i14_4554 or i14_2078 or i14_2814

15. 5,10-Methylenetetrahydrofolate:glycine hydroxymethyltransferase, EC 2.1.2.1
   (6R)-5,10-methylenetetrahydrofolate + H2O + glycine <=> L-serine + (6S)-5,6,7,8-tetrahydrofolate  (intracellular)
   Genes: i14_2868 or i14_3205

16. S-aminomethyldihydrolipoylprotein:(6S)-tetrahydrofolate aminomethyltransferase (ammonia-forming), EC 2.1.2.10
   NH4(+) + dihydrolipoylprotein + (6R)-5,10-methylenetetrahydrofolate <=> (6S)-5,6,7,8-tetrahydrofolate + S(8)-aminomethyldihydrolipoylprotein  (intracellular)
   Genes: i14_3205 or i14_2868

17. 10-Formyltetrahydrofolate amidohydrolase, EC 3.5.1.10
   H2O + 10-formyltetrahydrofolate(2-) <=> H(+) + formate + (6S)-5,6,7,8-tetrahydrofolate  (intracellular)
   Genes: i14_1527

18. Formate:tetrahydrofolate ligase (ADP-forming), EC 3.5.4.9, 6.3.4.3
   ATP + formate + (6S)-5,6,7,8-tetrahydrofolate <=> 10-formyltetrahydrofolate(2-) + ADP + phosphate  (intracellular)
   Genes: i14_2078 or i14_2814 or i14_4554

19. 5,10-Methenyltetrahydrofolate 5-hydrolase (decyclizing), EC 3.5.4.9, 6.3.4.3
   H2O + (6R)-5,10-methenyltetrahydrofolate <=> H(+) + 10-formyltetrahydrofolate(2-)  (intracellular)
   Genes: i14_0620

20. 10-Formyltetrahydrofolate:L-methionyl-tRNA N-formyltransferase, EC 2.1.2.9
   (6S)-5,6,7,8-tetrahydrofolate + N-formylmethionyl-tRNA(fMet) <=> 10-formyltetrahydrofolate(2-) + Met-tRNA(Met)  (intracellular)
   Genes: i14_3730

21. 5,6,7,8-tetrahydrofolate:NADP+ oxidoreductase, EC 1.5.1.3
   2 H(+) + 2 NADPH + folate <=> 2 NADP(+) + (6S)-5,6,7,8-tetrahydrofolate  (intracellular)
   Genes: i14_0050

22. 5,10-methylenetetrahydrofolate:NADP+ oxidoreductase, EC 1.5.1.5
   (6R)-5,10-methylenetetrahydrofolate + NADP(+) <=> (6R)-5,10-methenyltetrahydrofolate + NADPH  (intracellular)
   Genes: i14_0620

23. 5-Formyltetrahydrofolate cyclo-ligase (ADP-forming), EC 6.3.3.2
   H(+) + ATP + 5-Formyltetrahydrofolate <=> H(+) + (6R)-5,10-methenyltetrahydrofolate + ADP + phosphate  (intracellular)
   Genes: i14_3213

24. S-Aminomethyldihydrolipoylprotein:(6S)-tetrahydrofolate aminomethyltransferase (ammonia-forming), EC 2.1.2.10
   H2O + (6R)-5,10-methenyltetrahydrofolate <=> H(+) + 5-Formyltetrahydrofolate  (intracellular)
   Genes: i14_3205

25. 5,10-Methylenetetrahydrofolate:D-alanine 2-hydroxymethyltransferase, EC 2.1.2.7
   D-alanine zwitterion + (6R)-5,10-methylenetetrahydrofolate + H2O <=> 2-methylserine zwitterion + (6S)-5,6,7,8-tetrahydrofolate  (intracellular)
   Genes: i14_2868 or i14_3205

Genes: i14_2078, i14_2814, i14_4554, i14_3143, i14_2868, i14_3205, i14_4565, i14_4346, i14_1527, i14_0050, i14_1818, i14_4491, i14_0620, i14_3213, i14_3730